# Inositol phosphate metabolism - Francisella philomiragia GA01-2801
KEGG pathway fpj00562
Organism: Francisella philomiragia GA01-2801 (Prokaryotes > Bacteria > other Gammaproteobacteria > Francisella)
Projected from a reference pathway through KEGG orthologs, so not all of it need apply to this organism.
Class: Metabolism > Carbohydrate metabolism

Reactions:
  1D-myo-Inositol 3-phosphate => myo-Inositol. 1D-myo-Inositol 3-phosphate + H2O <=> myo-Inositol + Orthophosphate (R01187, EC 3.1.3.25). Catalysed by myo-inositol-1(or 4)-monophosphatase: suhB (LA02_1013).
  Inositol 1-phosphate => myo-Inositol. Inositol 1-phosphate + H2O <=> myo-Inositol + Orthophosphate (R01185, EC 3.1.3.25). Catalysed by myo-inositol-1(or 4)-monophosphatase: suhB.
  Glycerone phosphate => D-Glyceraldehyde 3-phosphate. D-Glyceraldehyde 3-phosphate <=> Glycerone phosphate (R01015, EC 5.3.1.1). Catalysed by triosephosphate isomerase (TIM): tpiA (LA02_274).
  myo-Inositol 4-phosphate => myo-Inositol. myo-Inositol 4-phosphate + H2O <=> myo-Inositol + Orthophosphate (R01186, EC 3.1.3.25). Catalysed by myo-inositol-1(or 4)-monophosphatase: suhB.
